One subsystem of EMBL GEMs Serratia fonticola DSM 4576, a genome-scale metabolic model of Serratia fonticola DSM 4576: 3 reactions and 11 genes.
The model file names no subsystems; reactions are grouped by the subsystem or pathway that their identifiers have in BiGG, VMH, KEGG or MetaCyc, so a group may be only a fragment of its pathway.

1. L-arginine transport via ABC system, EC 3.6.3.21
   ATP [cytosol] + H2O [cytosol] + L-Arginine [extracellular space] → ADP [cytosol] + L-Arginine [cytosol] + H+ [cytosol] + Phosphate [cytosol]
   Genes: (WN53_RS12660 and WN53_RS12665 and WN53_RS12670) or (hisP and WN53_RS25860 and WN53_RS16260 and WN53_RS25865) or (artM and artQ and artJ and artP)

2. L-lysine transport via ABC system, EC 3.6.3.21
   ATP [cytosol] + H2O [cytosol] + L-Lysine [extracellular space] → ADP [cytosol] + H+ [cytosol] + L-Lysine [cytosol] + Phosphate [cytosol]
   Genes: hisP and WN53_RS25860 and WN53_RS16260 and WN53_RS25865

3. Raffinose transport via ABC system (import)
   ATP [cytosol] + H2O [cytosol] + Raffinose [extracellular space] → ADP [cytosol] + H+ [cytosol] + Phosphate [cytosol] + Raffinose [cytosol]

Subsystem: ATP-driven transport